Cardiolipin Biosynthesis CL(i-15:0/18:0/18:2(9Z,11Z)/19:0) (SMP0698467)

Organism: Rattus norvegicus
Category: Metabolite Pathway / Metabolic
Propagated by homology from SMP0240357

Summary:
Cardiolipin (CL) is an important component of the inner mitochondrial membrane where it constitutes about 20% of the total lipid composition. It is essential for the optimal function of numerous enzymes that are involved in mitochondrial energy metabolism (Wikipedia). Cardiolipin biosynthesis occurs mainly in the mitochondria, but there also exists an alternative synthesis route for CDP-diacylglycerol that takes place in the endoplasmic reticulum. This second route may supplement this pathway. All membrane-localized enzymes are coloured dark green in the image. First, dihydroxyacetone phosphate (or glycerone phosphate) from glycolysis is used by the cytosolic enzyme glycerol-3-phosphate dehydrogenase [NAD(+)] to synthesize sn-glycerol 3-phosphate. Second, the mitochondrial outer membrane enzyme glycerol-3-phosphate acyltransferase esterifies an acyl-group to the sn-1 position of sn-glycerol 3-phosphate to form 1-acyl-sn-glycerol 3-phosphate (lysophosphatidic acid or LPA). Third, the enzyme 1-acyl-sn-glycerol-3-phosphate acyltransferase converts LPA into phosphatidic acid (PA or 1,2-diacyl-sn-glycerol 3-phosphate) by esterifying an acyl-group to the sn-2 position of the glycerol backbone. PA is then transferred to the inner mitochondrial membrane to continue cardiolipin synthesis. Fourth, magnesium-dependent phosphatidate cytidylyltransferase catalyzes the conversion of PA into CDP-diacylglycerol. Fifth, CDP-diacylglycerol--glycerol-3-phosphate 3-phosphatidyltransferase synthesizes phosphatidylglycerophosphate (PGP). Sixth, phosphatidylglycerophosphatase and protein-tyrosine phosphatase dephosphorylates PGP to form phosphatidylglycerol (PG). Last, cardiolipin synthase catalyzes the synthesis of cardiolipin by transferring a phosphatidyl group from a second CDP-diacylglycerol to PG. It requires a divalent metal cation cofactor.

References:
PMID 15057822, PMID 22673903, PMID 15489334, PMID 15632090